Fructose and mannose metabolism in Salmonella gallinarum (strain 287/91 / NCTC 13346)
Subsystem of Path2Models BMID000000140670, a genome-scale metabolic model of Salmonella gallinarum (strain 287/91 / NCTC 13346). It holds 35 reactions and 70 genes.
The model assigns no subsystems; reactions are grouped by the KEGG pathway of their KEGG reaction, so a group may be only a fragment of its pathway. Arrows are two-way because the pipeline did not curate directions.

1. D-fructose-1,6-bisphosphate D-glyceraldehyde-3-phosphate-lyase (glycerone-phosphate-forming) (MNXR2184_i), EC 4.1.2.13
   D-fructofuranose 1,6-bisphosphate(4-) ⇌ D-glyceraldehyde 3-phosphate + glycerone phosphate  (intracellular)
   Genes: SG2174 or SG2963 or MetaCyc_GH9O_692_MONOMER or MetaCyc_GH9O_880_MONOMER or MetaCyc_GH9O_3619_MONOMER or MetaCyc_GH9O_3816_MONOMER or MetaCyc_GH9O_4688_MONOMER or MetaCyc_GH9O_4971_MONOMER or MetaCyc_GH9O_5042_MONOMER

2. D-glyceraldehyde-3-phosphate aldose-ketose-isomerase (MNXR5115_i), EC 5.3.1.1
   glycerone phosphate ⇌ D-glyceraldehyde 3-phosphate  (intracellular)
   Genes: SG3339 or MetaCyc_GH9O_5045_MONOMER

3. D-Fructose 1-phosphate D-glyceraldehyde-3-phosphate-lyase (MNXR2185_i), EC 4.1.2.13
   D-glyceraldehyde + glycerone phosphate ⇌ D-fructofuranose 1-phosphate(2-)  (intracellular)
   Genes: SG2174 or SG2963 or MetaCyc_GH9O_692_MONOMER or MetaCyc_GH9O_880_MONOMER or MetaCyc_GH9O_3619_MONOMER or MetaCyc_GH9O_3816_MONOMER or MetaCyc_GH9O_4971_MONOMER or MetaCyc_GH9O_5042_MONOMER

4. Protein-N(pai)-phosphohistidine:sugar N(pai)-phosphotransferase (MNXR59461_i), EC 2.7.1.69
   2 H(+) + Protein histidine + D-fructofuranose 1-phosphate(2-) ⇌ beta-D-fructofuranose + Protein N(pi)-phospho-L-histidine  (intracellular)
   Genes: SG2241 or SG2243

5. Protein-N(pai)-phosphohistidine:sugar N(pai)-phosphotransferase (MNXR35750_i), EC 2.7.1.69
   2 H(+) + Protein histidine + D-sorbitol-6-phosphate ⇌ D-mannitol + Protein N(pi)-phospho-L-histidine  (intracellular)
   Genes: SG3745

6. Protein-N(pai)-phosphohistidine:sugar N(pai)-phosphotransferase (MNXR15097_i), EC 2.7.1.69
   2 H(+) + D-mannopyranose 6-phosphate(2-) + Protein histidine ⇌ D-mannopyranose + Protein N(pi)-phospho-L-histidine  (intracellular)
   Genes: SG1285 or SG1286 or SG1287 or SG3656 or SG3657 or SG3658 or SG3659 or SG4365 or SG4366 or SG4367 or SG4368

7. Protein-N(pai)-phosphohistidine:sugar N(pai)-phosphotransferase (MNXR16296_i), EC 2.7.1.69
   2 H(+) + D-glucitol 6-phosphate + Protein histidine ⇌ D-glucitol + Protein N(pi)-phospho-L-histidine  (intracellular)
   Genes: SG2735 or SG2736 or SG2737

8. ATP:D-mannose 6-phosphotransferase (MNXR2949_i), EC 2.7.1.1, 2.7.1.7
   H(+) + D-mannopyranose 6-phosphate(2-) + ADP ⇌ D-mannopyranose + ATP  (intracellular)
   Genes: SG1285 or SG1286 or SG1287 or SG3656 or SG3657 or SG3658 or SG3659 or SG4365 or SG4366 or SG4367 or SG4368

9. alpha-D-Glucose aldose-ketose-isomerase (MNXR59201_i), EC 5.3.1.5
   alpha-D-glucose ⇌ beta-D-fructofuranose  (intracellular)
   Genes: SG3771

10. ATP:D-fructose 6-phosphotransferase (MNXR35952_i), EC 2.7.1.1, 2.7.1.4
   H(+) + ADP + beta-D-fructofuranose 6-phosphate(2-) ⇌ beta-D-fructofuranose + ATP  (intracellular)
   Genes: SG0405

11. ATP:D-fructose 1-phosphotransferase (MNXR20480_i), EC 2.7.1.3
   H(+) + ADP + D-fructofuranose 1-phosphate(2-) ⇌ beta-D-fructofuranose + ATP  (intracellular)
   Genes: SG2241 or SG2243

12. ATP:D-fructose-1-phosphate 6-phosphotransferase (MNXR2301_i), EC 2.7.1.56
   H(+) + D-fructofuranose 1,6-bisphosphate(4-) + ADP ⇌ ATP + D-fructofuranose 1-phosphate(2-)  (intracellular)
   Genes: SG2242 or MetaCyc_GH9O_801_MONOMER

13. L-Rhamnulose-1-phosphate lactaldehyde-lyase (MNXR4634_i), EC 4.1.2.19
   (S)-lactaldehyde + glycerone phosphate ⇌ L-rhamnulose 1-phosphate(2-)  (intracellular)
   Genes: SG3376 or MetaCyc_GH9O_5001_MONOMER

14. ATP:L-rhamnulose 1-phosphotransferase (MNXR4631_i), EC 2.7.1.5
   H(+) + L-rhamnulose 1-phosphate(2-) + ADP ⇌ L-rhamnulose + ATP  (intracellular)
   Genes: SG3374 or MetaCyc_GH9O_5003_MONOMER

15. L-Rhamnose ketol-isomerase (MNXR4630_i), EC 5.3.1.14
   L-rhamnulose ⇌ L-rhamnopyranose  (intracellular)
   Genes: SG3375 or MetaCyc_GH9O_5002_MONOMER

16. R02438 (MNXR15054_i)
   L-rhamnofuranose ⇌ L-rhamnopyranose  (intracellular)

17. L-Fuculose-1-phosphate lactaldehyde-lyase (MNXR2194_i), EC 4.1.2.17
   (S)-lactaldehyde + glycerone phosphate ⇌ L-fuculose 1-phosphate(2-)  (intracellular)
   Genes: SG2884 or MetaCyc_GH9O_3691_MONOMER

18. ATP:L-fuculose 1-phosphotransferase (MNXR2193_i), EC 2.7.1.51
   H(+) + L-fuculose 1-phosphate(2-) + ADP ⇌ L-fuculose + ATP  (intracellular)
   Genes: SG2887 or MetaCyc_GH9O_3697_MONOMER

19. L-fucose aldose-ketose-isomerase (MNXR2192_i), EC 5.3.1.25, 5.3.1.3
   L-fuculose ⇌ L-fucose  (intracellular)
   Genes: SG2886 or MetaCyc_GH9O_3695_MONOMER

20. ATP:D-fructose-6-phosphate 1-phosphotransferase (MNXR39694_i), EC 2.7.1.11
   H(+) + D-fructofuranose 1,6-bisphosphate(4-) + ADP ⇌ ATP + beta-D-fructofuranose 6-phosphate(2-)  (intracellular)
   Genes: SG1790 or SG3359 or SG3335 or SG4260 or MetaCyc_GH9O_2011_MONOMER or MetaCyc_GH9O_5024_MONOMER

21. D-Fructose-1,6-bisphosphate 1-phosphohydrolase (MNXR39683_i), EC 3.1.3.11
   H2O + D-fructofuranose 1,6-bisphosphate(4-) ⇌ beta-D-fructofuranose 6-phosphate(2-) + phosphate  (intracellular)
   Genes: SG3335 or SG4260 or SG1790 or SG3359 or MetaCyc_GH9O_5050_MONOMER or MetaCyc_GH9O_5545_MONOMER

22. D-Mannitol-1-phosphate:NAD+ 5-oxidoreductase (MNXR35749_i), EC 1.1.1.140, 1.1.1.17
   H(+) + NADH(2-) + beta-D-fructofuranose 6-phosphate(2-) ⇌ NAD(+) + D-sorbitol-6-phosphate  (intracellular)
   Genes: SG3744 or MetaCyc_GH9O_3516_MONOMER

23. D-sorbitol-6-phosphate:NAD 2-oxidoreductase (MNXR36195_i), EC 1.1.1.140
   H(+) + NADH(2-) + beta-D-fructofuranose 6-phosphate(2-) ⇌ D-glucitol 6-phosphate + NAD(+)  (intracellular)
   Genes: SG2738

24. R03234 (MNXR59462_i), EC 1.1.1.-
   H(+) + NADPH + L-sorbose 1-phosphate ⇌ D-glucitol 6-phosphate + NADP(+)  (intracellular)
   Genes: SG1578

25. GDP-L-fucose:NADP+ 4-oxidoreductase (3,5-epimerizing) (MNXR2597_i), EC 1.1.1.271
   H(+) + GDP-4-dehydro-6-deoxy-alpha-D-mannose(2-) + NADPH ⇌ GDP-beta-L-fucose(2-) + NADP(+)  (intracellular)
   Genes: SG2140

26. D-mannose-6-phosphate aldose-ketose-isomerase (MNXR35641_i), EC 5.3.1.8
   beta-D-fructofuranose 6-phosphate(2-) ⇌ D-mannopyranose 6-phosphate(2-)  (intracellular)
   Genes: SG1651 or MetaCyc_GH9O_1849_MONOMER

27. D-mannose 6-phosphate 1,6-phosphomutase (MNXR4351_i), EC 5.4.2.8
   alpha-D-mannose 1-phosphate(2-) ⇌ D-mannopyranose 6-phosphate(2-)  (intracellular)
   Genes: SG2113 or SG2135 or MetaCyc_GH9O_924_MONOMER

28. diphosphate:D-fructose-6-phosphate 1-phosphotransferase (MNXR39690_i), EC 2.7.1.90
   H(+) + D-fructofuranose 1,6-bisphosphate(4-) + phosphate ⇌ diphosphate(3-) + beta-D-fructofuranose 6-phosphate(2-)  (intracellular)
   Genes: SG1790 or SG3335 or SG3359 or SG4260 or MetaCyc_GH9O_2011_MONOMER or MetaCyc_GH9O_5024_MONOMER

29. GTP:alpha-D-mannose-1-phosphate guanylyltransferase (MNXR3412_i), EC 2.7.7.13
   H(+) + GTP + alpha-D-mannose 1-phosphate(2-) ⇌ diphosphate(3-) + GDP-alpha-D-mannose  (intracellular)
   Genes: SG2114 or SG2136 or MetaCyc_GH9O_923_MONOMER

30. GDP-mannose 4,6-hydro-lyase (GDP-4-dehydro-6-deoxy-D-mannose-forming) (MNXR2783_i), EC 4.2.1.47
   H2O + GDP-4-dehydro-6-deoxy-alpha-D-mannose(2-) ⇌ GDP-alpha-D-mannose  (intracellular)
   Genes: SG2141

31. GDP:D-mannose-1-phosphate guanylyltransferase (MNXR55693_i), EC 2.7.7.22
   H(+) + GDP-alpha-D-mannose + phosphate ⇌ H(+) + GDP(2-) + alpha-D-mannose 1-phosphate(2-)  (intracellular)
   Genes: SG2114 or SG2136

32. GDP-mannose:3-phosphoglycerate 3-a-D-mannosyltransferase (MNXR56700_i), EC 2.4.1.217
   H(+) + 2-(alpha-D-mannosyl)-3-phosphonatoglycerate(3-) + GDP(2-) ⇌ H(+) + 3-phospho-D-glycerate + GDP-alpha-D-mannose  (intracellular)

33. R02261 (MNXR15006_i), EC 4.1.2.-
   pyruvate + (S)-lactaldehyde ⇌ 2-dehydro-3-deoxy-L-rhamnonate  (intracellular)
   Genes: SG2317

34. L-Rhamnonate hydro-lyase (MNXR8551_i), EC 4.2.1.90
   H2O + 2-dehydro-3-deoxy-L-rhamnonate ⇌ L-rhamnonate  (intracellular)
   Genes: SG2319

35. alpha-D-mannosyl-3-phosphoglycerate phosphohydrolase (MNXR7333_i), EC 3.1.3.70
   2-(alpha-D-mannosyl)-D-glycerate + phosphate ⇌ 2-(alpha-D-mannosyl)-3-phosphonatoglycerate(3-) + H2O  (intracellular)
   Genes: SG1070 or MetaCyc_GH9O_1160_MONOMER

Genes: SG2174, SG2963, MetaCyc_GH9O_692_MONOMER, MetaCyc_GH9O_880_MONOMER, MetaCyc_GH9O_3619_MONOMER, MetaCyc_GH9O_3816_MONOMER, MetaCyc_GH9O_4688_MONOMER, MetaCyc_GH9O_4971_MONOMER, MetaCyc_GH9O_5042_MONOMER, SG3339, MetaCyc_GH9O_5045_MONOMER, SG1790, SG3359, SG3335, SG4260, MetaCyc_GH9O_2011_MONOMER, MetaCyc_GH9O_5024_MONOMER, MetaCyc_GH9O_5050_MONOMER, MetaCyc_GH9O_5545_MONOMER, SG2241, SG2243, SG3771, SG3745, SG1285, SG1286, SG1287, SG3656, SG3657, SG3658, SG3659, SG4365, SG4366, SG4367, SG4368, SG0405, SG3744, MetaCyc_GH9O_3516_MONOMER, SG1651, MetaCyc_GH9O_1849_MONOMER, SG2113, SG2135, MetaCyc_GH9O_924_MONOMER, SG2140, SG2141, SG2114, SG2136, MetaCyc_GH9O_923_MONOMER, SG2738, SG2735, SG2736, SG2737, SG2242, MetaCyc_GH9O_801_MONOMER, SG3375, MetaCyc_GH9O_5002_MONOMER, SG3374, MetaCyc_GH9O_5003_MONOMER, SG3376, MetaCyc_GH9O_5001_MONOMER, SG2319, SG2317, SG2887, MetaCyc_GH9O_3697_MONOMER, SG2884, MetaCyc_GH9O_3691_MONOMER, SG1578, SG2886, MetaCyc_GH9O_3695_MONOMER, SG1070, MetaCyc_GH9O_1160_MONOMER